AGORA2 Escherichia coli 201600 1: Valine, leucine, and isoleucine metabolism
Organism: Escherichia coli 201600 1
31 reactions and 36 genes.

- 2 isobutyryl-CoA(4-) + O2 → 2 2-Methylprop-2-enoyl-CoA + 2 H2O in the cytosol. acyl-CoA dehydrogenase (Isobutiryl-CoA) (EC 1.3.8.1), encoded by EC2016001_RS03180.
- L-leucine ⇌ (3R)-beta-Leucine in the cytosol. (2S)-alpha-Leucine 2,3-aminomutase, encoded by EC2016001_RS15400.
- (R)-2,3-Dihydroxy-3-methylbutanoate → 3-methyl-2-oxobutanoate + H2O in the cytosol. dihydroxy-acid dehydratase (2,3-dihydroxy-3-methylbutanoate) (EC 4.2.1.9), encoded by 1116129.3.4694.peg.
- 3-Carboxy-3-hydroxy-4-methylpentanoate + CoA + H+ ⇌ 3-methyl-2-oxobutanoate + Acetyl-CoA + H2O in the cytosol. 3-methyl-2-oxobutanoate synthase (EC 2.3.3.13, 4.1.3.12), encoded by 1116129.3.488.peg.
- 2-Oxoglutarate + L-valine ⇌ 3-methyl-2-oxobutanoate + L-glutamate in the cytosol. Valine Transaminase (EC 2.6.1.42, 2.6.1.6), encoded by 1116129.3.4693_18.peg.
- Pyruvate + L-valine ⇌ 3-methyl-2-oxobutanoate + L-alanine in the cytosol. Valine-pyruvate aminotransferase, reversible (EC 2.6.1.66), encoded by 1116129.3.4488.peg.
- 2-Oxoglutarate + L-isoleucine ⇌ 3-methyl-2-oxopentanoate + L-glutamate in the cytosol. Isoleucine Transaminase (EC 2.6.1.42), encoded by 1116129.3.4693_18.peg.
- 3-methyl-2-oxopentanoate + CoA + NAD+ → 2-methylbutanoyl-CoA(4-) + CO2 + NADH in the cytosol. 2-oxoisovalerate dehydrogenase (acylating; 3-methyl-2-oxopentanoate) (EC 1.2.1.25), no gene assigned.
- 2 2-methylbutanoyl-CoA(4-) + O2 → 2 2-methylcrotonoyl-CoA(4-) + 2 H2O in the cytosol. (S)-2-methylbutanoyl-CoA:oxygen 2,3-oxidoreductase (EC 1.3.8.1), encoded by EC2016001_RS03180.
- 2-Oxoglutarate + L-leucine ⇌ 4-methyl-2-oxopentanoate + L-glutamate in the cytosol. Leucine Transaminase (EC 2.6.1.42, 2.6.1.6, 2.6.1.67), encoded by 1116129.3.4693_18.peg.
- 4-methyl-2-oxopentanoate + CoA + NAD+ ⇌ CO2 + Isovaleryl-CoA + NADH in the cytosol. 2-oxoisovalerate dehydrogenase (acylating; 4-methyl-2-oxopentaoate) (EC 1.2.1.25), no gene assigned.
- 3-hydroxy-2-methylpropanoate + NAD+ → 2-methyl-3-oxopropanoate + H+ + NADH in the cytosol. 3 hydroxyisobutyrate dehydrogenase (EC 1.1.1.31), encoded by EC2016001_RS23930 or EC2016001_RS15760.
- D-erythro-3-Methylmalate + NAD+ → 2-Oxobutanoate + CO2 + NADH in the cytosol. (2R,3S)-3-methylmalate:NAD+ oxidoreductase, encoded by 1116129.3.487.peg.
- 2-Oxobutanoate + Hydroxy ethyl Thiamin diphosphate ⇌ (S)-2-Aceto-2-hydroxybutanoate + Thiamine diphosphate in the cytosol. (S)-2-Aceto-2-hydroxybutanoate pyruvate-lyase (carboxylating) (EC 2.2.1.6), encoded by 1116129.3.4590_7.peg or 1116129.3.4591_6.peg or 1116129.3.4691_6.peg or 1116129.3.4692_7.peg or 1116129.3.492_6.peg or 1116129.3.493_7.peg.
- (S)-2-Aceto-2-hydroxybutanoate ⇌ (R)-3-Hydroxy-3-methyl-2-oxopentanoate in the cytosol. (S)-2-Aceto-2-hydroxybutanoate isomerase (EC 1.1.1.86, 5.4.99.3), encoded by (EC2016001_RS23500 or WP_000024939.1) or (EC2016001_RS23500 or WP_000024939.1).
- (R)-2,3-Dihydroxy-3-methylpentanoate + NADP+ ⇌ (R)-3-Hydroxy-3-methyl-2-oxopentanoate + H+ + NADPH in the cytosol. (R)-2,3-Dihydroxy-3-methylpentanoate:NADP+ oxidoreductase (EC 1.1.1.86), encoded by (EC2016001_RS23500 or WP_000024939.1) or (WP_000024939.1 or EC2016001_RS23500).
- (S)-2-Aceto-2-hydroxybutanoate + H+ + NADPH ⇌ (R)-2,3-Dihydroxy-3-methylpentanoate + NADP+ in the cytosol. ketol-acid reductoisomerase (2-Acetolactate) (EC 1.1.1.86), encoded by 1116129.3.4697.peg.
- (R)-2,3-Dihydroxy-3-methylpentanoate → 3-methyl-2-oxopentanoate + H2O in the cytosol. Dihydroxy-acid dehydratase (2,3-dihydroxy-3-methylpentanoate) (EC 4.2.1.9), encoded by 1116129.3.4694.peg.
- H+ + Pyruvate + Thiamine diphosphate → CO2 + Hydroxy ethyl Thiamin diphosphate in the cytosol. pyruvatethiamin diphosphate acetaldehydetransferase (EC 2.2.1.6), encoded by ((EC2016001_RS23475 or WP_001300383.1 or EC2016001_RS02465 or EC2016001_RS22895) and (EC2016001_RS22900 or EC2016001_RS23470 or EC2016001_RS02460)) or (WP_001459429.1 or EC2016001_RS02645).
- (S)-2-Acetolactate + Thiamine diphosphate ⇌ Hydroxy ethyl Thiamin diphosphate + Pyruvate in the cytosol. 2-Acetolactate pyruvate-lyase (carboxylating) (EC 2.2.1.6), encoded by 1116129.3.4590_7.peg or 1116129.3.4591_6.peg or 1116129.3.4691_6.peg or 1116129.3.4692_7.peg or 1116129.3.492_6.peg or 1116129.3.493_7.peg.
- S-Acetyldihydrolipoamide + Thiamine diphosphate → Hydroxy ethyl Thiamin diphosphate + lipoamide in the cytosol. Lipoamide synthase (EC 1.2.4.1), encoded by EC2016001_RS02645 or WP_001459429.1.
- 3-Carboxy-2-hydroxy-4-methylpentanoate + NAD+ ⇌ 3-Carboxy-4-methyl-2-oxopentanoate + H+ + NADH in the cytosol. 3-isopropylmalate dehydrogenase (EC 1.1.1.85), encoded by 1116129.3.487.peg.
- 3-Carboxy-4-methyl-2-oxopentanoate + H+ → 4-methyl-2-oxopentanoate + CO2 in the cytosol. 2-Oxo-4-methyl-3-carboxypentanoate decarboxylation (EC 1.1.1.85), no gene assigned.
- 3-Carboxy-2-hydroxy-4-methylpentanoate ⇌ 2-Isopropylmaleate + H2O in the cytosol. 3-isopropylmalate dehydratase (EC 4.2.1.33), encoded by 1116129.3.485_16.peg or 1116129.3.486_15.peg.
- 2-Isopropylmaleate + H2O ⇌ 3-Carboxy-3-hydroxy-4-methylpentanoate in the cytosol. 2-isopropylmalate hydratase (EC 4.2.1.33), encoded by 1116129.3.485_16.peg or 1116129.3.486_15.peg.
- (R)-2,3-Dihydroxy-3-methylbutanoate + NADP+ ⇌ (S)-2-Acetolactate + H+ + NADPH in the cytosol. ketol-acid reductoisomerase (2,3-dihydroxy-3-methylbutanoate) (EC 1.1.1.86), encoded by 1116129.3.4697.peg.
- (S)-2-Acetolactate ⇌ 2-Oxo-3-hydroxyisovalerate in the cytosol. (S)-2-Acetolactate isomerase (EC 5.4.99.3, 1.1.1.86), encoded by 1116129.3.4697.peg.
- (R)-2,3-Dihydroxy-3-methylbutanoate + NADP+ ⇌ 2-Oxo-3-hydroxyisovalerate + H+ + NADPH in the cytosol. ketol-acid reductoisomerase (2,3-dihydroxy-3-methylbutanoate) (EC 1.1.1.86), encoded by 1116129.3.4697.peg.
- 2-methylacetoacetyl-CoA(4-) + CoA → Acetyl-CoA + Propanoyl-CoA in the cytosol. 2-Methylacetyl-CoA thiolase (EC 2.3.1.16), encoded by EC2016001_RS15185 or EC2016001_RS23925 or EC2016001_RS15765 or WP_000438790.1 or WP_000531952.1.
- H+ + (S)-methylmalonyl-CoA(5-) → CO2 + Propanoyl-CoA in the cytosol. Methylmalonyl Coenzyme A Decarboxylase (EC 4.1.1.9), encoded by WP_000122080.1 or EC2016001_RS18880.
- L-erythro-3-Methylmalyl-CoA ⇌ H2O + H+ + Mesaconyl-CoA in the cytosol. (2R,3S)-2-methylmalyl-CoA hydro-lyase (2-methylfumaryl-CoA-forming), encoded by EC2016001_RS15760 or EC2016001_RS23930.

Genes: EC2016001_RS23500, WP_000024939.1, 1116129.3.488.peg, 1116129.3.4590_7.peg, 1116129.3.4591_6.peg, 1116129.3.4691_6.peg, 1116129.3.4692_7.peg, 1116129.3.492_6.peg, 1116129.3.493_7.peg, EC2016001_RS23475, WP_001300383.1, EC2016001_RS02465, EC2016001_RS22895, EC2016001_RS22900, EC2016001_RS23470, EC2016001_RS02460, WP_001459429.1, EC2016001_RS02645, EC2016001_RS03180, 1116129.3.4697.peg, EC2016001_RS15400, 1116129.3.4694.peg, EC2016001_RS23930, EC2016001_RS15760, 1116129.3.4693_18.peg, 1116129.3.487.peg, 1116129.3.485_16.peg, 1116129.3.486_15.peg, EC2016001_RS15185, EC2016001_RS23925, EC2016001_RS15765, WP_000438790.1, WP_000531952.1, WP_000122080.1, EC2016001_RS18880, 1116129.3.4488.peg